AGORA2 Escherichia coli KTE165: Bile acid metabolism
Organism: Escherichia coli KTE165
6 reactions and 2 genes.

1. 7-alpha-hydroxysteroid dehydrogenase (7AHSDH)
   Cholate + NAD+ <=> 3alpha,12alpha-Dihydroxy-7-oxo-5beta-cholanate + H+ + NADH  (cytosol)

2. 7-alpha hydroxysteroid dehydrogenase, NAD+ dependent, cholate specific, periplasmatic (7AHSDHepp)
   Cholate [periplasm] + NAD+ [cytosol] <=> 3alpha,12alpha-Dihydroxy-7-oxo-5beta-cholanate [periplasm] + H+ [cytosol] + NADH [cytosol]

3. 7-alpha hydroxysteroid dehydrogenase, NAD+ dependent, chenodeoxycholate specific, periplasmatic (CDCA7aHSDHepp)
   chenodeoxycholate [periplasm] + NAD+ [cytosol] <=> 7-Dehydrochenodeoxycholate [periplasm] + H+ [cytosol] + NADH [cytosol]

4. Glycodeoxycholate hydrolysis by bile salt hydrolase (EC 3.5.1.24), periplasmatic (GDCABSHepp)
   Glycodeoxycholic Acid + H2O => deoxycholic acid + Glycine + H+  (periplasm)

5. rxn03289 (HC01459OR)
   3alpha,7alpha,12alpha,24-Tetrahydroxy-5beta-cholestanoyl-CoA + NAD+ <=> 3alpha,7alpha,12alpha-trihydroxy-24-oxo-5beta-cholestan-26-oyl-CoA(4-) + H+ + NADH  (cytosol)
   Genes: A31K_RS15475 or A31K_RS01090

6. Taurodeoxycholate hydrolysis by bile salt hydrolase (EC 3.5.1.24), periplasmatic (TDCABSHepp)
   H2O + Taurodeoxycholic acid => deoxycholic acid + Taurine  (periplasm)